One subsystem of 1834196.0 (lanl/friendlyNets), a genome-scale metabolic model of Lachnoclostridium sp. YL32: 5 reactions and 4 genes.
The model file names no subsystems; reactions are grouped by the subsystem or pathway that their identifiers have in BiGG, VMH, KEGG or MetaCyc, so a group may be only a fragment of its pathway.

1. sn-Glycero-3-phosphocholine glycerophosphohydrolase, EC 3.1.4.2, 3.1.4.46
   Glycerophosphocholine + H2O => Choline + H+ + Glycerol-3-phosphate  (cytosol)
   Genes: WP_065548979.1 or WP_065549481.1

2. sn-Glycerol-3-phosphate:NADP+ 2-oxidoreductase, EC 1.1.1.94
   NADP + Glycerol-3-phosphate <=> NADPH + H+ + Glycerone-phosphate  (cytosol)
   Genes: WP_065552012.1

3. sn-Glycerol-3-phosphate:NAD+ 2-oxidoreductase, EC 1.1.1.8, 1.1.1.94
   NAD + Glycerol-3-phosphate <=> NADH + H+ + Glycerone-phosphate  (cytosol)
   Genes: WP_065552012.1

4. CTP:sn-glycerol-3-phosphate cytidylyltransferase, EC 2.7.7.39
   CTP + Glycerol-3-phosphate => CDPglycerol + PPi  (cytosol)
   Genes: WP_065551102.1

5. sn-Glycero-3-phosphoethanolamine glycerophosphohydrolase, EC 3.1.4.2, 3.1.4.46
   H2O + Glycerophosphoethanolamine => Aminoethanol + H+ + Glycerol-3-phosphate  (cytosol)
   Genes: WP_065548979.1 or WP_065549481.1

Subsystem: Glycerophospholipid metabolism